iBWG_1329 (pascalaldo/bigg_models_data): Transport, Inner Membrane (part 2 of 2)
Organism: an organism or community that the file does not name
330 reactions and 240 genes.
The model file names no subsystems; reactions are grouped by the subsystem or pathway that their identifiers have in BiGG, VMH, KEGG or MetaCyc, so a group may be only a fragment of its pathway.

170. L-leucine reversible transport via proton symport (periplasm)
   H+ [periplasm] + L-Leucine [periplasm] <=> H+ [cytosol] + L-Leucine [cytosol]
   Genes: BWG_0283

171. Lipoate transport via proton symport (periplasm)
   H+ [periplasm] + Lipoate [periplasm] => H+ [cytosol] + Lipoate [cytosol]

172. L-Lyxose transport via proton symport (periplasm)
   H+ [periplasm] + L-Lyxose [periplasm] => H+ [cytosol] + L-Lyxose [cytosol]
   Genes: BWG_3577

173. D-Malate transport via proton symport (2 H) (periplasm)
   2 H+ [periplasm] + D-Malate [periplasm] => 2 H+ [cytosol] + D-Malate [cytosol]
   Genes: BWG_3217

174. maltohexaose transport via ABC system (periplasm)
   ATP [cytosol] + H2O [cytosol] + Maltohexaose [periplasm] => ADP [cytosol] + H+ [cytosol] + Maltohexaose [cytosol] + Phosphate [cytosol]
   Genes: BWG_3748 and BWG_3747 and BWG_4271 and BWG_3749

175. maltopentaose transport via ABC system (periplasm)
   ATP [cytosol] + H2O [cytosol] + Maltopentaose [periplasm] => ADP [cytosol] + H+ [cytosol] + Maltopentaose [cytosol] + Phosphate [cytosol]
   Genes: BWG_3748 and BWG_3747 and BWG_4271 and BWG_3749

176. Maltotriose transport via ABC system (periplasm), EC 3.6.3
   ATP [cytosol] + H2O [cytosol] + Maltotriose [periplasm] => ADP [cytosol] + H+ [cytosol] + Maltotriose [cytosol] + Phosphate [cytosol]
   Genes: BWG_3748 and BWG_3747 and BWG_4271 and BWG_3749

177. maltotetraose transport via ABC system (periplasm), EC 3.6.3
   ATP [cytosol] + H2O [cytosol] + Maltotetraose [periplasm] => ADP [cytosol] + H+ [cytosol] + Maltotetraose [cytosol] + Phosphate [cytosol]
   Genes: BWG_3748 and BWG_3747 and BWG_4271 and BWG_3749

178. maltose transport via ABC system (periplasm), EC 3.6.3.19
   ATP [cytosol] + H2O [cytosol] + Maltose [periplasm] => ADP [cytosol] + H+ [cytosol] + Maltose [cytosol] + Phosphate [cytosol]
   Genes: BWG_3748 and BWG_3747 and BWG_4271 and BWG_3749

179. maltose transport via PEP:Pyr PTS (periplasm)
   Maltose [periplasm] + Phosphoenolpyruvate [cytosol] => Maltose 6'-phosphate [cytosol] + Pyruvate [cytosol]
   Genes: BWG_2179 and BWG_1435 and BWG_2177 and BWG_2178

180. Mannose-6-phosphate transport via phosphate antiport (periplasm)
   D-Mannose 6-phosphate [periplasm] + 2 Phosphate [cytosol] => D-Mannose 6-phosphate [cytosol] + 2 Phosphate [periplasm]
   Genes: BWG_3357

181. 2-O-alpha-mannosyl-D-glycerate transport via PEP:Pyr PTS (periplasm)
   2(alpha-D-Mannosyl)-D-glycerate [periplasm] + Phosphoenolpyruvate [cytosol] => 2(alpha-D-Mannosyl-6-phosphate)-D-glycerate [cytosol] + Pyruvate [cytosol]
   Genes: BWG_0589 and BWG_2177 and BWG_2178

182. D-mannose transport via PEP:Pyr PTS (periplasm)
   D-Mannose [periplasm] + Phosphoenolpyruvate [cytosol] => D-Mannose 6-phosphate [cytosol] + Pyruvate [cytosol]
   Genes: BWG_1630 and BWG_1631 and BWG_1632 and BWG_2177 and BWG_2178

183. Methanol reversible transport via diffusion (periplasm)
   Methanol [periplasm] <=> Methanol [cytosol]
   Genes: none (spontaneous)

184. D-methionine transport via ABC system (periplasm)
   ATP [cytosol] + H2O [cytosol] + D-Methionine [periplasm] => ADP [cytosol] + H+ [cytosol] + D-Methionine [cytosol] + Phosphate [cytosol]
   Genes: BWG_0191 and BWG_0192 and BWG_0190

185. L-methionine S-oxide transport via ABC system (periplasm)
   ATP [cytosol] + H2O [cytosol] + L-Methionine Sulfoxide [periplasm] => ADP [cytosol] + H+ [cytosol] + L-Methionine Sulfoxide [cytosol] + Phosphate [cytosol]

186. L-methionine R-oxide transport via ABC system (periplasm)
   ATP [cytosol] + H2O [cytosol] + L-methionine-R-sulfoxide [periplasm] => ADP [cytosol] + H+ [cytosol] + L-methionine-R-sulfoxide [cytosol] + Phosphate [cytosol]

187. L-methionine transport via ABC system (periplasm)
   ATP [cytosol] + H2O [cytosol] + L-Methionine [periplasm] => ADP [cytosol] + H+ [cytosol] + L-Methionine [cytosol] + Phosphate [cytosol]
   Genes: BWG_0191 and BWG_0192 and BWG_0190

188. mannitol transport via PEP:Pyr PTS (periplasm)
   D-Mannitol [periplasm] + Phosphoenolpyruvate [cytosol] => D-Mannitol 1-phosphate [cytosol] + Pyruvate [cytosol]
   Genes: BWG_3289 and BWG_2177 and BWG_2178

189. manganese (Mn+2) transport in via proton symport (periplasm)
   H+ [periplasm] + Mn2+ [periplasm] => H+ [cytosol] + Mn2+ [cytosol]
   Genes: BWG_2159

190. methanesulfonate transport via ABC system (periplasm)
   ATP [cytosol] + H2O [cytosol] + methanesulfonate [periplasm] => ADP [cytosol] + H+ [cytosol] + methanesulfonate [cytosol] + Phosphate [cytosol]
   Genes: BWG_0788 and BWG_0785 and BWG_0786

191. Nicotinic acid uptake (periplasm)
   Nicotinate [periplasm] => Nicotinate [cytosol]

192. NMN permease (periplasm)
   NMN [periplasm] => NMN [cytosol]
   Genes: BWG_0603

193. NMN transport via NMN glycohydrolase (periplasm), EC 3.2.2.14
   H2O [cytosol] + NMN [periplasm] => H+ [cytosol] + Nicotinamide [cytosol] + alpha-D-Ribose 5-phosphate [cytosol]

194. Orotate transport via proton symport (2 H) (periplasm)
   2 H+ [periplasm] + Orotate [periplasm] => 2 H+ [cytosol] + Orotate [cytosol]
   Genes: BWG_3217

195. phosphatidate transport via ABC system (n-C12:0, periplasm)
   ATP [cytosol] + H2O [cytosol] + 1,2-didodecanoyl-sn-glycerol 3-phosphate [cytosol] => ADP [cytosol] + H+ [cytosol] + 1,2-didodecanoyl-sn-glycerol 3-phosphate [periplasm] + Phosphate [cytosol]
   Genes: BWG_0766

196. phosphatidate transport via ABC system (n-C14:0, periplasm)
   ATP [cytosol] + H2O [cytosol] + 1,2-ditetradecanoyl-sn-glycerol 3-phosphate [cytosol] => ADP [cytosol] + H+ [cytosol] + 1,2-ditetradecanoyl-sn-glycerol 3-phosphate [periplasm] + Phosphate [cytosol]
   Genes: BWG_0766

197. phosphatidate transport via ABC system (n-C14:1, periplasm)
   ATP [cytosol] + H2O [cytosol] + 1,2-ditetradec-7-enoyl-sn-glycerol 3-phosphate [cytosol] => ADP [cytosol] + H+ [cytosol] + 1,2-ditetradec-7-enoyl-sn-glycerol 3-phosphate [periplasm] + Phosphate [cytosol]
   Genes: BWG_0766

198. phosphatidate transport via ABC system (n-C16:0, periplasm)
   ATP [cytosol] + H2O [cytosol] + 1,2-dihexadecanoyl-sn-glycerol 3-phosphate [cytosol] => ADP [cytosol] + H+ [cytosol] + 1,2-dihexadecanoyl-sn-glycerol 3-phosphate [periplasm] + Phosphate [cytosol]
   Genes: BWG_0766

199. phosphatidate transport via ABC system (n-C16:1, periplasm)
   ATP [cytosol] + H2O [cytosol] + 1,2-dihexadec-9-enoyl-sn-glycerol 3-phosphate [cytosol] => ADP [cytosol] + H+ [cytosol] + 1,2-dihexadec-9-enoyl-sn-glycerol 3-phosphate [periplasm] + Phosphate [cytosol]
   Genes: BWG_0766

200. phosphatidate transport via ABC system (n-C18:0, periplasm)
   ATP [cytosol] + H2O [cytosol] + 1,2-dioctadecanoyl-sn-glycerol 3-phosphate [cytosol] => ADP [cytosol] + H+ [cytosol] + 1,2-dioctadecanoyl-sn-glycerol 3-phosphate [periplasm] + Phosphate [cytosol]
   Genes: BWG_0766

201. phosphatidate transport via ABC system (n-C18:1, periplasm)
   ATP [cytosol] + H2O [cytosol] + 1,2-dioctadec-11-enoyl-sn-glycerol 3-phosphate [cytosol] => ADP [cytosol] + H+ [cytosol] + 1,2-dioctadec-11-enoyl-sn-glycerol 3-phosphate [periplasm] + Phosphate [cytosol]
   Genes: BWG_0766

202. phenylacetaldehyde reversible transport via proton symport (periplasm)
   H+ [periplasm] + Phenylacetaldehyde [periplasm] <=> H+ [cytosol] + Phenylacetaldehyde [cytosol]

203. phosphatidylethanolamine transport via ABC system (n-C12:0, periplasm)
   ATP [cytosol] + H2O [cytosol] + phosphatidylethanolamine (didodecanoyl, n-C12:0) [cytosol] => ADP [cytosol] + H+ [cytosol] + phosphatidylethanolamine (didodecanoyl, n-C12:0) [periplasm] + Phosphate [cytosol]
   Genes: BWG_0766

204. phosphatidylethanolamine transport via ABC system (n-C14:0, periplasm)
   ATP [cytosol] + H2O [cytosol] + phosphatidylethanolamine (ditetradecanoyl, n-C14:0) [cytosol] => ADP [cytosol] + H+ [cytosol] + phosphatidylethanolamine (ditetradecanoyl, n-C14:0) [periplasm] + Phosphate [cytosol]
   Genes: BWG_0766

205. phosphatidylethanolamine transport via ABC system (n-C14:1, periplasm)
   ATP [cytosol] + H2O [cytosol] + phosphatidylethanolamine (ditetradec-7-enoyl, n-C14:1) [cytosol] => ADP [cytosol] + H+ [cytosol] + phosphatidylethanolamine (ditetradec-7-enoyl, n-C14:1) [periplasm] + Phosphate [cytosol]
   Genes: BWG_0766

206. phosphatidylethanolamine transport via ABC system (n-C16:0, periplasm)
   ATP [cytosol] + H2O [cytosol] + phosphatidylethanolamine (dihexadecanoyl, n-C16:0) [cytosol] => ADP [cytosol] + H+ [cytosol] + phosphatidylethanolamine (dihexadecanoyl, n-C16:0) [periplasm] + Phosphate [cytosol]
   Genes: BWG_0766

207. phosphatidylethanolamine transport via ABC system (n-C16:1, periplasm)
   ATP [cytosol] + H2O [cytosol] + phosphatidylethanolamine (dihexadec-9enoyl, n-C16:1) [cytosol] => ADP [cytosol] + H+ [cytosol] + phosphatidylethanolamine (dihexadec-9enoyl, n-C16:1) [periplasm] + Phosphate [cytosol]
   Genes: BWG_0766

208. phosphatidylethanolamine transport via ABC system (n-C18:0, periplasm)
   ATP [cytosol] + H2O [cytosol] + phosphatidylethanolamine (dioctadecanoyl, n-C18:0) [cytosol] => ADP [cytosol] + H+ [cytosol] + phosphatidylethanolamine (dioctadecanoyl, n-C18:0) [periplasm] + Phosphate [cytosol]
   Genes: BWG_0766

209. phosphatidylethanolamine transport via ABC system (n-C18:1, periplasm)
   ATP [cytosol] + H2O [cytosol] + phosphatidylethanolamine (dioctadec-11-enoyl, n-C18:1) [cytosol] => ADP [cytosol] + H+ [cytosol] + phosphatidylethanolamine (dioctadec-11-enoyl, n-C18:1) [periplasm] + Phosphate [cytosol]
   Genes: BWG_0766

210. phosphatidylglycerol transport via ABC system (n-C12:0, periplasm)
   ATP [cytosol] + H2O [cytosol] + Phosphatidylglycerol (didodecanoyl, n-C12:0) [cytosol] => ADP [cytosol] + H+ [cytosol] + Phosphatidylglycerol (didodecanoyl, n-C12:0) [periplasm] + Phosphate [cytosol]
   Genes: BWG_0766

211. phosphatidylglycerol transport via ABC system (n-C14:0, periplasm)
   ATP [cytosol] + H2O [cytosol] + Phosphatidylglycerol (ditetradecanoyl, n-C14:0) [cytosol] => ADP [cytosol] + H+ [cytosol] + Phosphatidylglycerol (ditetradecanoyl, n-C14:0) [periplasm] + Phosphate [cytosol]
   Genes: BWG_0766

212. phosphatidylglycerol transport via ABC system (n-C14:1, periplasm)
   ATP [cytosol] + H2O [cytosol] + Phosphatidylglycerol (ditetradec-7-enoyl, n-C14:1) [cytosol] => ADP [cytosol] + H+ [cytosol] + Phosphatidylglycerol (ditetradec-7-enoyl, n-C14:1) [periplasm] + Phosphate [cytosol]
   Genes: BWG_0766

213. phosphatidylglycerol transport via ABC system (n-C16:0, periplasm)
   ATP [cytosol] + H2O [cytosol] + Phosphatidylglycerol (dihexadecanoyl, n-C16:0) [cytosol] => ADP [cytosol] + H+ [cytosol] + Phosphatidylglycerol (dihexadecanoyl, n-C16:0) [periplasm] + Phosphate [cytosol]
   Genes: BWG_0766

214. phosphatidylglycerol transport via ABC system (n-C16:1, periplasm)
   ATP [cytosol] + H2O [cytosol] + Phosphatidylglycerol (dihexadec-9-enoyl, n-C16:1) [cytosol] => ADP [cytosol] + H+ [cytosol] + Phosphatidylglycerol (dihexadec-9-enoyl, n-C16:1) [periplasm] + Phosphate [cytosol]
   Genes: BWG_0766

215. phosphatidylglycerol transport via ABC system (n-C18:0, periplasm)
   ATP [cytosol] + H2O [cytosol] + Phosphatidylglycerol (dioctadecanoyl, n-C18:0) [cytosol] => ADP [cytosol] + H+ [cytosol] + Phosphatidylglycerol (dioctadecanoyl, n-C18:0) [periplasm] + Phosphate [cytosol]
   Genes: BWG_0766

216. phosphatidylglycerol transport via ABC system (n-C18:1, periplasm)
   ATP [cytosol] + H2O [cytosol] + Phosphatidylglycerol (dioctadec-11-enoyl, n-C18:1) [cytosol] => ADP [cytosol] + H+ [cytosol] + Phosphatidylglycerol (dioctadec-11-enoyl, n-C18:1) [periplasm] + Phosphate [cytosol]
   Genes: BWG_0766

217. phosphatidylglycerophosphate transport via ABC system (n-C12:0, periplasm)
   ATP [cytosol] + H2O [cytosol] + Phosphatidylglycerophosphate (didodecanoyl, n-C12:0) [cytosol] => ADP [cytosol] + H+ [cytosol] + Phosphatidylglycerophosphate (didodecanoyl, n-C12:0) [periplasm] + Phosphate [cytosol]
   Genes: BWG_0766

218. phosphatidylglycerophosphate transport via ABC system (n-C14:0, periplasm)
   ATP [cytosol] + H2O [cytosol] + Phosphatidylglycerophosphate (ditetradecanoyl, n-C14:0) [cytosol] => ADP [cytosol] + H+ [cytosol] + Phosphatidylglycerophosphate (ditetradecanoyl, n-C14:0) [periplasm] + Phosphate [cytosol]
   Genes: BWG_0766

219. phosphatidylglycerophosphate transport via ABC system (n-C14:1, periplasm)
   ATP [cytosol] + H2O [cytosol] + Phosphatidylglycerophosphate (ditetradec-7-enoyl, n-C14:1) [cytosol] => ADP [cytosol] + H+ [cytosol] + Phosphatidylglycerophosphate (ditetradec-7-enoyl, n-C14:1) [periplasm] + Phosphate [cytosol]
   Genes: BWG_0766

220. phosphatidylglycerophosphate transport via ABC system (n-C16:0, periplasm)
   ATP [cytosol] + H2O [cytosol] + Phosphatidylglycerophosphate (dihexadecanoyl, n-C16:0) [cytosol] => ADP [cytosol] + H+ [cytosol] + Phosphatidylglycerophosphate (dihexadecanoyl, n-C16:0) [periplasm] + Phosphate [cytosol]
   Genes: BWG_0766

221. phosphatidylglycerophosphate transport via ABC system (n-C16:1, periplasm)
   ATP [cytosol] + H2O [cytosol] + Phosphatidylglycerophosphate (dihexadec-9-enoyl, n-C16:1) [cytosol] => ADP [cytosol] + H+ [cytosol] + Phosphatidylglycerophosphate (dihexadec-9-enoyl, n-C16:1) [periplasm] + Phosphate [cytosol]
   Genes: BWG_0766

222. phosphatidylglycerophosphate transport via ABC system (n-C18:0, periplasm)
   ATP [cytosol] + H2O [cytosol] + Phosphatidylglycerophosphate (dioctadecanoyl, n-C18:0) [cytosol] => ADP [cytosol] + H+ [cytosol] + Phosphatidylglycerophosphate (dioctadecanoyl, n-C18:0) [periplasm] + Phosphate [cytosol]
   Genes: BWG_0766

223. phosphatidylglycerophosphate transport via ABC system (n-C18:1, periplasm)
   ATP [cytosol] + H2O [cytosol] + Phosphatidylglycerophosphate (dioctadec-11-enoyl, n-C18:1) [cytosol] => ADP [cytosol] + H+ [cytosol] + Phosphatidylglycerophosphate (dioctadec-11-enoyl, n-C18:1) [periplasm] + Phosphate [cytosol]
   Genes: BWG_0766

224. protoheme transport via ABC system (periplasm), EC 3.6.3.41
   ATP [cytosol] + H2O [cytosol] + Protoheme [cytosol] => ADP [cytosol] + H+ [cytosol] + Protoheme [periplasm] + Phosphate [cytosol]
   Genes: BWG_1974 and BWG_1973 and BWG_1972 and BWG_1971 and BWG_1970

225. L-phenylalanine reversible transport via proton symport (periplasm)
   H+ [periplasm] + L-Phenylalanine [periplasm] <=> H+ [cytosol] + L-Phenylalanine [cytosol]
   Genes: BWG_1294 or BWG_0105 or BWG_0447

226. Pantothenate sodium symporter (periplasm)
   Sodium [periplasm] + (R)-Pantothenate [periplasm] => Sodium [cytosol] + (R)-Pantothenate [cytosol]
   Genes: BWG_2957

227. propanal transport via channel (periplasm)
   Propanal [cytosol] <=> Propanal [periplasm]

228. Na+/Propionate symporter (periplasm)
   Sodium [periplasm] + Propionate (n-C3:0) [periplasm] => Sodium [cytosol] + Propionate (n-C3:0) [cytosol]
   Genes: BWG_0869

229. 3-phenylpropionate transport via proton symport, reversible (periplasm)
   H+ [periplasm] + Phenylpropanoate [periplasm] <=> H+ [cytosol] + Phenylpropanoate [cytosol]
   Genes: BWG_2300

230. L-Prolinylglycine (Pro-Gly) transport via ABC system (periplasm)
   ATP [cytosol] + H2O [cytosol] + L-Prolinylglycine [periplasm] => ADP [cytosol] + H+ [cytosol] + Phosphate [cytosol] + L-Prolinylglycine [cytosol]
   Genes: BWG_3233 and BWG_3232 and BWG_3231 and BWG_3230 and BWG_3229

231. L-proline transport via ABC system (periplasm)
   ATP [cytosol] + H2O [cytosol] + L-Proline [periplasm] => ADP [cytosol] + H+ [cytosol] + Phosphate [cytosol] + L-Proline [cytosol]
   Genes: BWG_2420 and BWG_2421 and BWG_2422

232. L-proline reversible transport via proton symport (periplasm)
   H+ [periplasm] + L-Proline [periplasm] <=> H+ [cytosol] + L-Proline [cytosol]
   Genes: BWG_3824

233. Na+/Proline-L symporter (periplasm)
   Sodium [periplasm] + L-Proline [periplasm] => Sodium [cytosol] + L-Proline [cytosol]
   Genes: BWG_0869

234. psicoselysine transport via proton symport (periplasm)
   H+ [periplasm] + psicoselysine [periplasm] => H+ [cytosol] + psicoselysine [cytosol]
   Genes: BWG_3062

235. putrescine transport via ABC system (periplasm), EC 3.6.3.31
   ATP [cytosol] + H2O [cytosol] + Putrescine [periplasm] => ADP [cytosol] + H+ [cytosol] + Phosphate [cytosol] + Putrescine [cytosol]
   Genes: (BWG_0707 and BWG_0708 and BWG_0709 and BWG_0710) or (BWG_0974 and BWG_0973 and BWG_0972 and BWG_0971) or (BWG_1265 and BWG_1266 and BWG_1267 and BWG_1268)

236. putrescine/ornithine antiporter (periplasm)
   Ornithine [cytosol] + Putrescine [periplasm] <=> Ornithine [periplasm] + Putrescine [cytosol]
   Genes: BWG_0551

237. arginine/ornithine antiporter (periplasm)
   L-Arginine [periplasm] + Ornithine [cytosol] <=> L-Arginine [cytosol] + Ornithine [periplasm]
   Genes: BWG_1420

238. Arginine/agmatine antiport (periplasm)
   Agmatine [cytosol] + L-Arginine [periplasm] <=> Agmatine [periplasm] + L-Arginine [cytosol]
   Genes: BWG_3828

239. L-arginine transport out via proton antiport (cytoplasm to periplasm)
   L-Arginine [cytosol] + H+ [periplasm] => L-Arginine [periplasm] + H+ [cytosol]
   Genes: BWG_2646

240. L-arginine transport via ABC system (periplasm), EC 3.6.3.21
   L-Arginine [periplasm] + ATP [cytosol] + H2O [cytosol] => ADP [cytosol] + L-Arginine [cytosol] + H+ [cytosol] + Phosphate [cytosol]
   Genes: (BWG_2084 and BWG_2081 and BWG_2080 and BWG_2082) or (BWG_0716 and BWG_0713 and BWG_0714 and BWG_0717 and BWG_0715)

241. ornithine transport via ABC system (periplasm), EC 3.6.3.21
   ATP [cytosol] + H2O [cytosol] + Ornithine [periplasm] => ADP [cytosol] + H+ [cytosol] + Ornithine [cytosol] + Phosphate [cytosol]
   Genes: BWG_2084 and BWG_2081 and BWG_2080 and BWG_2082

242. putrescine transport in via proton symport
   H+ [periplasm] + Putrescine [periplasm] => H+ [cytosol] + Putrescine [cytosol]
   Genes: BWG_1128 or BWG_0551

243. pyridoxamine import
   Pyridoxamine [periplasm] => Pyridoxamine [cytosol]

244. pyridoxine import
   Pyridoxine [periplasm] => Pyridoxine [cytosol]

245. pyridoxal import
   Pyridoxal [periplasm] => Pyridoxal [cytosol]

246. Quinate transport (periplasm)
   Quinate [periplasm] <=> Quinate [cytosol]

247. D-ribose transport via ABC system (periplasm), EC 3.6.3.17
   ATP [cytosol] + H2O [cytosol] + D-Ribose [periplasm] => ADP [cytosol] + H+ [cytosol] + Phosphate [cytosol] + D-Ribose [cytosol]
   Genes: (BWG_3940 and BWG_3937 and BWG_3938 and BWG_3939) or (BWG_3440 and BWG_3442 and BWG_3441 and BWG_3439) or (BWG_3802 and BWG_3803 and BWG_3801)

248. L-rhamnose transport via proton symport (periplasm)
   H+ [periplasm] + L-Rhamnose [periplasm] => H+ [cytosol] + L-Rhamnose [cytosol]
   Genes: BWG_3577

249. D-sorbitol transport via PEP:Pyr PTS (periplasm)
   Phosphoenolpyruvate [cytosol] + D-Sorbitol [periplasm] => Pyruvate [cytosol] + D-Sorbitol 6-phosphate [cytosol]
   Genes: BWG_2177 and BWG_2178 and BWG_2438 and BWG_2440 and BWG_2439

250. L-serine reversible transport via proton symport (periplasm)
   H+ [periplasm] + L-Serine [periplasm] <=> H+ [cytosol] + L-Serine [cytosol]
   Genes: BWG_2534 or BWG_2824

251. L-serine via sodium symport (periplasm)
   Sodium [periplasm] + L-Serine [periplasm] => Sodium [cytosol] + L-Serine [cytosol]
   Genes: BWG_2799

252. shikimate transport in via proton symport (periplasm)
   H+ [periplasm] + Shikimate [periplasm] => H+ [cytosol] + Shikimate [cytosol]
   Genes: BWG_1778

253. sucrose transport via PEP:Pyr  (periplasm)
   Phosphoenolpyruvate [cytosol] + Sucrose [periplasm] => Pyruvate [cytosol] + Sucrose 6-phosphate [cytosol]
   Genes: BWG_2179 and BWG_2191 and BWG_2177 and BWG_2178

254. sulfoacetate transport via ABC system (periplasm)
   ATP [cytosol] + H2O [cytosol] + sulfoacetate [periplasm] => ADP [cytosol] + H+ [cytosol] + Phosphate [cytosol] + sulfoacetate [cytosol]
   Genes: BWG_0788 and BWG_0785 and BWG_0786

255. D-tartrate transport via proton symport (3 H) (periplasm)
   3 H+ [periplasm] + D-tartrate [periplasm] => 3 H+ [cytosol] + D-tartrate [cytosol]
   Genes: BWG_3836

256. taurine transport via ABC system (periplasm), EC 3.6.3.36
   ATP [cytosol] + H2O [cytosol] + Taurine [periplasm] => ADP [cytosol] + H+ [cytosol] + Phosphate [cytosol] + Taurine [cytosol]
   Genes: BWG_0252 and BWG_0253 and BWG_0254

257. thiol:disulfide reductase (DsbC)
   protein disulfide isomerase II (oxidized) [periplasm] + fused thiol:disulfide interchange protein (reduced) [cytosol] => protein disulfide isomerase II (reduced) [periplasm] + fused thiol:disulfide interchange protein (oxidized) [cytosol]
   Genes: BWG_2618 and BWG_3849

258. thiol:disulfide reductase (DsbG)
   fused thiol:disulfide interchange protein (reduced) [cytosol] + periplasmic disulfide isomerase/thiol-disulphide oxidase (oxidized) [periplasm] => fused thiol:disulfide interchange protein (oxidized) [cytosol] + periplasmic disulfide isomerase/thiol-disulphide oxidase (reduced) [periplasm]
   Genes: BWG_3849 and BWG_0478

259. thymidine transport in via proton symport (periplasm)
   H+ [periplasm] + Thymidine [periplasm] => H+ [cytosol] + Thymidine [cytosol]
   Genes: BWG_2160 or BWG_2686

260. thiamine transport via ABC system (periplasm)
   ATP [cytosol] + H2O [cytosol] + Thiamin [periplasm] => ADP [cytosol] + H+ [cytosol] + Phosphate [cytosol] + Thiamin [cytosol]
   Genes: BWG_0064 and BWG_0063 and BWG_0062

261. thymine transport out via proton antiport (periplasm)
   H+ [periplasm] + Thymine [cytosol] => H+ [cytosol] + Thymine [periplasm]

262. trehalose transport via PEP:Pyr PTS (periplasm), EC 2.7.1.69
   Phosphoenolpyruvate [cytosol] + Trehalose [periplasm] => Pyruvate [cytosol] + alpha,alpha'-Trehalose 6-phosphate [cytosol]
   Genes: BWG_2179 and BWG_2177 and BWG_2178 and BWG_3948

263. L-tryptophan reversible transport via proton symport (periplasm)
   H+ [periplasm] + L-Tryptophan [periplasm] <=> H+ [cytosol] + L-Tryptophan [cytosol]
   Genes: BWG_2865 or BWG_3400 or BWG_1294 or BWG_0105

264. L-tyrosine reversible transport via proton symport (periplasm)
   H+ [periplasm] + L-Tyrosine [periplasm] <=> H+ [cytosol] + L-Tyrosine [cytosol]
   Genes: BWG_1294 or BWG_1719 or BWG_0105 or BWG_0447

265. uracil transport in via proton symport (periplasm)
   H+ [periplasm] + Uracil [periplasm] => H+ [cytosol] + Uracil [cytosol]
   Genes: BWG_2261

266. Urea transport via facilitate diffusion (periplasm)
   Urea [periplasm] <=> Urea [cytosol]
   Genes: BWG_3596

267. uridine transport in via proton symport (periplasm)
   H+ [periplasm] + Uridine [periplasm] => H+ [cytosol] + Uridine [cytosol]
   Genes: BWG_2160 or BWG_2686

268. L-valine transport via ABC system (periplasm)
   ATP [cytosol] + H2O [cytosol] + L-Valine [periplasm] => ADP [cytosol] + H+ [cytosol] + Phosphate [cytosol] + L-Valine [cytosol]
   Genes: BWG_3145 and BWG_3146 and BWG_3148 and BWG_3151 and BWG_3147

269. L-valine reversible transport via proton symport (periplasm)
   H+ [periplasm] + L-Valine [periplasm] <=> H+ [cytosol] + L-Valine [cytosol]
   Genes: BWG_0283 or (BWG_2424 and BWG_2423)

270. xanthine transport in via proton symport (periplasm)
   H+ [periplasm] + Xanthine [periplasm] => H+ [cytosol] + Xanthine [cytosol]
   Genes: BWG_3345 or BWG_2608

271. xanthine reversible transport (periplasm)
   Xanthine [periplasm] <=> Xanthine [cytosol]

272. Xanthosine transport via proton symport (periplasm)
   H+ [periplasm] + Xanthosine [periplasm] <=> H+ [cytosol] + Xanthosine [cytosol]
   Genes: BWG_2167

273. L-xylulose transport in via proton symport (periplasm)
   H+ [periplasm] + L-Xylulose [periplasm] => H+ [cytosol] + L-Xylulose [cytosol]
   Genes: BWG_3267 and BWG_3268 and BWG_3269

274. D-xylose transport via ABC system (periplasm)
   ATP [cytosol] + H2O [cytosol] + D-Xylose [periplasm] => ADP [cytosol] + H+ [cytosol] + Phosphate [cytosol] + D-Xylose [cytosol]
   Genes: BWG_3256 and BWG_3257 and BWG_3258

275. D-xylose transport in via proton symport (periplasm)
   H+ [periplasm] + D-Xylose [periplasm] => H+ [cytosol] + D-Xylose [cytosol]
   Genes: BWG_3688

276. Tartrate facilitated transport periplasm
   L-tartrate [periplasm] <=> L-tartrate [cytosol]

277. Tartrate/succinate antiporter (periplasm)
   Succinate [cytosol] + L-tartrate [periplasm] <=> Succinate [periplasm] + L-tartrate [cytosol]
   Genes: BWG_2774

278. succinate transport via proton symport (2 H) (periplasm)
   2 H+ [periplasm] + Succinate [periplasm] => 2 H+ [cytosol] + Succinate [cytosol]
   Genes: BWG_3217

279. Citrate transport via succinate antiport (periplasm)
   Citrate [periplasm] + Succinate [cytosol] => Citrate [cytosol] + Succinate [periplasm]
   Genes: BWG_0485

280. citrate transport out via proton antiport (periplasm)
   Citrate [cytosol] + H+ [periplasm] => Citrate [periplasm] + H+ [cytosol]

281. Succintate transport via proton symport (3 H) (periplasm)
   3 H+ [periplasm] + Succinate [periplasm] => 3 H+ [cytosol] + Succinate [cytosol]
   Genes: BWG_3836 or BWG_3851

282. succinate:aspartate antiporter (periplasm)
   L-Aspartate [periplasm] + Succinate [cytosol] => L-Aspartate [cytosol] + Succinate [periplasm]
   Genes: BWG_3851 or BWG_3836 or BWG_0494 Closed in the default model.

283. succinate transport out via proton antiport (periplasm)
   H+ [periplasm] + Succinate [cytosol] => H+ [cytosol] + Succinate [periplasm]

284. succinate:fumarate antiporter (periplasm)
   Fumarate [periplasm] + Succinate [cytosol] => Fumarate [cytosol] + Succinate [periplasm]
   Genes: BWG_3836 or BWG_0494 or BWG_3851 Closed in the default model.

285. succinate:malate antiporter (periplasm)
   L-Malate [periplasm] + Succinate [cytosol] => L-Malate [cytosol] + Succinate [periplasm]
   Genes: BWG_3851 or BWG_3836 or BWG_0494 Closed in the default model.

286. L-malate transport out via proton antiport (periplasm)
   H+ [periplasm] + L-Malate [cytosol] => H+ [cytosol] + L-Malate [periplasm]

287. Malate transport via proton symport (2 H) (periplasm)
   2 H+ [periplasm] + L-Malate [periplasm] => 2 H+ [cytosol] + L-Malate [cytosol]
   Genes: BWG_3217

288. Malate transport via proton symport (3 H) (periplasm)
   3 H+ [periplasm] + L-Malate [periplasm] => 3 H+ [cytosol] + L-Malate [cytosol]
   Genes: BWG_3836 or BWG_3851

289. succinate:D-tartrate antiporter (periplasm)
   Succinate [cytosol] + D-tartrate [periplasm] => Succinate [periplasm] + D-tartrate [cytosol]
   Genes: BWG_3836 Closed in the default model.

290. Aminoimidazole riboside facilitated transport periplasm
   Aminoimidazole-riboside [periplasm] <=> Aminoimidazole-riboside [cytosol]

291. L cystine uptake via ABC system periplasm, EC 3.6.3.21
   ATP [cytosol] + L-Cystine [periplasm] + H2O [cytosol] => ADP [cytosol] + L-Cystine [cytosol] + H+ [cytosol] + Phosphate [cytosol]

292. 4-hydroxy-L-threonine transport
   4-Hydroxy-L-threonine [periplasm] + H+ [periplasm] <=> 4-Hydroxy-L-threonine [cytosol] + H+ [cytosol]
   Genes: BWG_2824

293. 1-deoxy-d-xyluose transport
   1-deoxy-D-xylulose [periplasm] + H+ [periplasm] => 1-deoxy-D-xylulose [cytosol] + H+ [cytosol]

294. Oxaloacetate transport via proton symport 2 H  periplasm
   2 H+ [periplasm] + Oxaloacetate [periplasm] => 2 H+ [cytosol] + Oxaloacetate [cytosol]
   Genes: BWG_3217

295. S-methylmethionine permease (periplasm)
   H+ [periplasm] + S-Methyl-L-methionine [periplasm] => H+ [cytosol] + S-Methyl-L-methionine [cytosol]
   Genes: BWG_0239

296. 4 hydroxyphenylacetate transport in via proton symport periplasm
   4-Hydroxyphenylacetate [periplasm] + H+ [periplasm] => 4-Hydroxyphenylacetate [cytosol] + H+ [cytosol]
   Genes: BWG_2019

297. Cyanate transport via proton symport (periplasm)
   Cyanate [periplasm] + H+ [periplasm] => Cyanate [cytosol] + H+ [cytosol]

298. cytosine transport in via proton symport (periplasm)
   Cytosine [periplasm] + H+ [periplasm] => Cytosine [cytosol] + H+ [cytosol]

299. L-arabinose transport via ABC system (periplasm), EC 3.6.3.17
   L-Arabinose [periplasm] + ATP [cytosol] + H2O [cytosol] => ADP [cytosol] + L-Arabinose [cytosol] + H+ [cytosol] + Phosphate [cytosol]
   Genes: BWG_1713 and BWG_1712 and BWG_1711

300. L-arabinose transport via proton symport (periplasm)
   L-Arabinose [periplasm] + H+ [periplasm] <=> L-Arabinose [cytosol] + H+ [cytosol]
   Genes: BWG_2577

301. L-arabinose transport via proton antiport (periplasm)
   L-Arabinose [cytosol] + H+ [periplasm] => L-Arabinose [periplasm] + H+ [cytosol]
   Genes: BWG_1347

302. Lysine/Cadaverine antiporter (periplasm)
   1,5-Diaminopentane [cytosol] + H+ [periplasm] + L-Lysine [periplasm] => 1,5-Diaminopentane [periplasm] + H+ [cytosol] + L-Lysine [cytosol]
   Genes: BWG_3846

303. L-lysine transport out via proton antiport (cytoplasm to periplasm)
   H+ [periplasm] + L-Lysine [cytosol] => H+ [cytosol] + L-Lysine [periplasm]
   Genes: BWG_2646

304. L-lysine transport via ABC system (periplasm), EC 3.6.3.21
   ATP [cytosol] + H2O [cytosol] + L-Lysine [periplasm] => ADP [cytosol] + H+ [cytosol] + L-Lysine [cytosol] + Phosphate [cytosol]
   Genes: BWG_2084 and BWG_2081 and BWG_2080 and BWG_2082

305. L-lysine transport in via proton symport (periplasm)
   H+ [periplasm] + L-Lysine [periplasm] => H+ [cytosol] + L-Lysine [cytosol]
   Genes: BWG_1938

306. D-carnitine transport via ABC system (periplasm)
   ATP [cytosol] + D-Carnitine [periplasm] + H2O [cytosol] => ADP [cytosol] + D-Carnitine [cytosol] + H+ [cytosol] + Phosphate [cytosol]
   Genes: BWG_2420 and BWG_2421 and BWG_2422

307. D-carnitine outward transport (H+ antiport)
   D-Carnitine [periplasm] + H+ [periplasm] <=> D-Carnitine [cytosol] + H+ [cytosol]
   Genes: BWG_3824

308. L-carnitine/D-carnitine antiporter (periplasm)
   D-Carnitine [cytosol] + L-Carnitine [periplasm] => D-Carnitine [periplasm] + L-Carnitine [cytosol]
   Genes: BWG_0038

309. L-cysteine export via ABC system (cytoplasm to periplasm), EC 3.6.3.21
   ATP [cytosol] + L-Cysteine [cytosol] + H2O [cytosol] => ADP [cytosol] + L-Cysteine [periplasm] + H+ [cytosol] + Phosphate [cytosol]
   Genes: BWG_0738 and BWG_0739

310. L-cysteine uptake via ABC system (periplasm), EC 3.6.3.21
   ATP [cytosol] + L-Cysteine [periplasm] + H2O [cytosol] => ADP [cytosol] + L-Cysteine [cytosol] + H+ [cytosol] + Phosphate [cytosol]

311. L-cysteine export via facilitated transport
   L-Cysteine [cytosol] => L-Cysteine [periplasm]
   Genes: BWG_2342 or BWG_1352

312. formate transport via proton symport (uptake only, periplasm)
   Formate [periplasm] + H+ [periplasm] => Formate [cytosol] + H+ [cytosol]
   Genes: BWG_0756 or BWG_2256

313. formate transport via diffusion (cytoplasm to periplasm)
   Formate [cytosol] => Formate [periplasm]
   Genes: BWG_0756 or BWG_2256

314. glutathione export via ABC system (cytoplasm to periplasm)
   ATP [cytosol] + Reduced glutathione [cytosol] + H2O [cytosol] => ADP [cytosol] + Reduced glutathione [periplasm] + H+ [cytosol] + Phosphate [cytosol]
   Genes: BWG_0738 and BWG_0739

315. Reduced glutathione via ABC system (periplasm)
   ATP [cytosol] + Reduced glutathione [periplasm] + H2O [cytosol] => ADP [cytosol] + Reduced glutathione [cytosol] + H+ [cytosol] + Phosphate [cytosol]
   Genes: BWG_0682 and BWG_0683 and BWG_0684 and BWG_0685

316. Indole transport via proton symport, reversible (periplasm)
   H+ [periplasm] + Indole [periplasm] <=> H+ [cytosol] + Indole [cytosol]
   Genes: BWG_2865

317. Indole transport via proton symport; irreversible (periplasm)
   H+ [cytosol] + Indole [cytosol] => H+ [periplasm] + Indole [periplasm]
   Genes: BWG_0344

318. Lactose transport via proton aniport (periplasm)
   H+ [periplasm] + Lactose [cytosol] => H+ [cytosol] + Lactose [periplasm]
   Genes: BWG_3349 or BWG_0066 or BWG_1347

319. Lactose transport via proton symport (periplasm)
   H+ [periplasm] + Lactose [periplasm] <=> H+ [cytosol] + Lactose [cytosol]
   Genes: BWG_3743

320. melibiose transport in via symport (periplasm)
   H+ [periplasm] + Melibiose [periplasm] => H+ [cytosol] + Melibiose [cytosol]
   Genes: BWG_3833

321. melibiose transport in via antiport (periplasm)
   H+ [periplasm] + Melibiose [cytosol] => H+ [cytosol] + Melibiose [periplasm]
   Genes: BWG_1347

322. spermidine transport via ABC system (periplasm), EC 3.6.3.31
   ATP [cytosol] + H2O [cytosol] + Spermidine [periplasm] => ADP [cytosol] + H+ [cytosol] + Phosphate [cytosol] + Spermidine [cytosol]
   Genes: (BWG_0974 and BWG_0973 and BWG_0972 and BWG_0971) or (BWG_1265 and BWG_1266 and BWG_1267 and BWG_1268)

323. spermidine transport out via proton antiport (periplasm)
   H+ [periplasm] + Spermidine [cytosol] => H+ [cytosol] + Spermidine [periplasm]
   Genes: BWG_1414 and BWG_1415

324. L-threonine transport via ABC system (periplasm)
   ATP [cytosol] + H2O [cytosol] + L-Threonine [periplasm] => ADP [cytosol] + H+ [cytosol] + Phosphate [cytosol] + L-Threonine [cytosol]
   Genes: BWG_3145 and BWG_3146 and BWG_3148 and BWG_3151 and BWG_3147

325. L-threonine efflux transport via proton antiport (periplasm)
   H+ [periplasm] + L-Threonine [cytosol] => H+ [cytosol] + L-Threonine [periplasm]
   Genes: BWG_0666 or BWG_3501

326. L-threonine reversible transport via proton symport (periplasm)
   H+ [periplasm] + L-Threonine [periplasm] <=> H+ [cytosol] + L-Threonine [cytosol]
   Genes: BWG_2824

327. L-threonine  via sodium symport (periplasm)
   Sodium [periplasm] + L-Threonine [periplasm] => Sodium [cytosol] + L-Threonine [cytosol]
   Genes: BWG_2799

328. D-arabinose transport via proton antiport (periplasm)
   D-Arabinose [cytosol] + H+ [periplasm] => D-Arabinose [periplasm] + H+ [cytosol]
   Genes: BWG_1347

329. D-arabinose transport via proton symport (periplasm)
   D-Arabinose [periplasm] + H+ [periplasm] <=> D-Arabinose [cytosol] + H+ [cytosol]
   Genes: BWG_2577

330. D-arabinose transport via ABC system (periplasm)
   D-Arabinose [periplasm] + ATP [cytosol] + H2O [cytosol] => ADP [cytosol] + D-Arabinose [cytosol] + H+ [cytosol] + Phosphate [cytosol]
   Genes: BWG_1713 and BWG_1712 and BWG_1711